Cardiolipin Biosynthesis CL(20:5(5Z,8Z,11Z,14Z,17Z)/20:2(11Z,14Z)/22:5(4Z,7Z,10Z,13Z,16Z)/16:1(9Z)) (SMP0713473)

Organism: Rattus norvegicus
Category: Metabolite Pathway / Metabolic

Description:
Cardiolipin (CL) is an important component of the inner mitochondrial membrane where it constitutes about 20% of the total lipid composition. It is essential for the optimal function of numerous enzymes that are involved in mitochondrial energy metabolism (Wikipedia). Cardiolipin biosynthesis occurs mainly in the mitochondria, but there also exists an alternative synthesis route for CDP-diacylglycerol that takes place in the endoplasmic reticulum. This second route may supplement this pathway. All membrane-localized enzymes are coloured dark green in the image. First, dihydroxyacetone phosphate (or glycerone phosphate) from glycolysis is used by the cytosolic enzyme glycerol-3-phosphate dehydrogenase [NAD(+)] to synthesize sn-glycerol 3-phosphate. Second, the mitochondrial outer membrane enzyme glycerol-3-phosphate acyltransferase esterifies an acyl-group to the sn-1 position of sn-glycerol 3-phosphate to form 1-acyl-sn-glycerol 3-phosphate (lysophosphatidic acid or LPA). Third, the enzyme 1-acyl-sn-glycerol-3-phosphate acyltransferase converts LPA into phosphatidic acid (PA or 1,2-diacyl-sn-glycerol 3-phosphate) by esterifying an acyl-group to the sn-2 position of the glycerol backbone. PA is then transferred to the inner mitochondrial membrane to continue cardiolipin synthesis. Fourth, magnesium-dependent phosphatidate cytidylyltransferase catalyzes the conversion of PA into CDP-diacylglycerol. Fifth, CDP-diacylglycerol--glycerol-3-phosphate 3-phosphatidyltransferase synthesizes phosphatidylglycerophosphate (PGP). Sixth, phosphatidylglycerophosphatase and protein-tyrosine phosphatase dephosphorylates PGP to form phosphatidylglycerol (PG). Last, cardiolipin synthase catalyzes the synthesis of cardiolipin by transferring a phosphatidyl group from a second CDP-diacylglycerol to PG. It requires a divalent metal cation cofactor.

References:
PMID 15057822, PMID 22673903, PMID 15489334, PMID 15632090